AGORA2 Rahnella aquatilis DLL7529: Lipopolysaccharide biosynthesis
Organism: Rahnella aquatilis DLL7529
31 reactions and 14 genes.

reaction | equation | compartment | EC | gene rule | PMID
3-deoxy-D-manno-octulosonic-acid 8-phosphate synthease, reversible | D-Arabinose 5-phosphate + H2O + Phosphoenolpyruvate <=> 3-Deoxy-D-manno-octulosonate 8-phosphate + phosphate | cytosol | 2.5.1.55 | - | -
3-deoxy-manno-octulosonate-8-phosphatase | H2O + 3-Deoxy-D-manno-octulosonate 8-phosphate => 3-Deoxy-D-manno-2-octulosonate + phosphate | cytosol | 3.1.3.45 | C2125_RS05985 | -
3-deoxy-manno-octulosonate cytidylyltransferase | CTP + 3-Deoxy-D-manno-2-octulosonate => CMP-3-deoxy-D-manno-octulosonate + Diphosphate | cytosol | 2.7.7.38 | - | -
3-deoxy-D-manno-octulosonic acid transferase | CMP-3-deoxy-D-manno-octulosonate + KDO-lipid IV(A) <=> CMP + H+ + KDO(2)-lipid IV(A) | cytosol | 2.4.99.13 | C2125_RS12710 | -
Endotoxin Synthesis (lauroyl transferase) | Dodecanoyl-ACP (n-C12:0ACP) + KDO(2)-lipid IV(A) => acyl carrier protein + KDO(2)-lipid IV(A) with laurate | cytosol | 2.3.1.- | C2125_RS05720 | -
Endotoxin Synthesis (myristoyl transferase) | KDO(2)-lipid IV(A) with laurate + Myristoyl-ACP (n-C14:0ACP) => acyl carrier protein + KDO(2)-lipid (A) | cytosol | 2.3.1.- | - | -
heptosyltransferase I (LPS core synthesis) | ADP-L-glycero-D-manno-heptose + KDO(2)-lipid (A) => ADP + H+ + heptosyl-kdo2-lipidA | cytosol | 2.4.1.- | C2125_RS12675 | -
heptosyltransferase II (LPS core synthesis) | ADP-L-glycero-D-manno-heptose + heptosyl-kdo2-lipidA => ADP + H+ + heptosyl-heptosyl-kdo2-lipidA | cytosol | 2.4.1.- | C2125_RS17750 or C2125_RS12670 | -
LPS heptose kinase I (LPS core synthesis) | ATP + heptosyl-heptosyl-kdo2-lipidA => ADP + H+ + phospho-heptosyl-heptosyl-kdo2-lipidA | cytosol | 2.7.1.166 | - | -
heptosyltransferase III (LPS core synthesis) | ADP-L-glycero-D-manno-heptose + phospho-heptosyl-heptosyl-kdo2-lipidA => ADP + H+ + heptosyl-phospho-heptosyl-heptosyl-kdo2-lipidA | cytosol | 2.4.1.- | C2125_RS12700 | -
LPS heptose kinase II (LPS core synthesis) | ATP + heptosyl-phospho-heptosyl-heptosyl-kdo2-lipidA => ADP + H+ + phospho-heptosyl-phospho-heptosyl-heptosyl-kdo2-lipidA | cytosol | 2.7.1.167 | - | -
3-deoxy-D-manno-octulosonic acid transferase III (LPS core biosynthesis) | CMP-3-deoxy-D-manno-octulosonate + phospho-heptosyl-phospho-heptosyl-heptosyl-kdo2-lipidA => CMP + H+ + kdo-phospho-heptosyl-phospho-heptosyl-heptosyl-kdo2-lipidA | cytosol | 2.4.99.12 | - | -
rhamnosyltransferase I (LPS core biosynthesis) | dTDP-L-rhamnose + kdo-phospho-heptosyl-phospho-heptosyl-heptosyl-kdo2-lipidA => dTDP + H+ + inner core oligosaccharide lipid A (E coli) | cytosol | 2.4.1.- | - | -
glucosyltransferase I (LPS core synthesis) | inner core oligosaccharide lipid A (E coli) + UDPglucose => glucosyl-inner core oligosaccharide lipid A + H+ + UDP | cytosol | 2.4.1.- | C2125_RS12705 | -
galactosyltransferase I (LPS core synthesis) | glucosyl-inner core oligosaccharide lipid A + UDPglucose => galactosyl-glucosyl-inner core oligosaccharide lipid A + H+ + UDP | cytosol | 2.4.1.- | - | -
glucosyltransferase II (LPS core synthesis) | galactosyl-glucosyl-inner core oligosaccharide lipid A + UDPglucose => glucosyl-galactosyl-glucosyl-inner core oligosaccharide lipid A + H+ + UDP | cytosol | 2.4.1.- | - | -
glucosyltransferase III (LPS core synthesis) | glucosyl-galactosyl-glucosyl-inner core oligosaccharide lipid A + UDPglucose => glucosyl-glucosyl-galactosyl-glucosyl-inner core oligosaccharide lipid A + H+ + UDP | cytosol | 2.4.1.- | - | -
heptosyltransferase IV (LPS core synthesis) | ADP-L-glycero-D-manno-heptose + glucosyl-glucosyl-galactosyl-glucosyl-inner core oligosaccharide lipid A => ADP + core oligosaccharide lipid A + H+ | cytosol | 2.4.1.56 | - | -
3-deoxy-D-manno-octulosonic acid transferase | CMP-3-deoxy-D-manno-octulosonate + 2,3,23-Tetrakis(beta-hydroxymyristoyl)-D-glucosaminyl-1,6-beta-D-glucosamine 1,4-bisphosphate => CMP + H+ + KDO-lipid IV(A) | cytosol | 2.4.99.12 | C2125_RS12710 | -
3-Deoxy-D-manno-octulosonate synthase | D-Arabinose + Pyruvate => 3-Deoxy-D-manno-2-octulosonate | cytosol | 4.1.2.23 | - | -
sedoheptulose 7-phosphate isomerase (reversible) | Sedoheptulose 7-phosphate <=> D-Glycero-D-manno-heptose 7-phosphate | cytosol | 5.3.1.- | - | -
D-glycero-D-manno-heptose 7-phosphate kinase | ATP + D-Glycero-D-manno-heptose 7-phosphate => ADP + D-Glycero-D-manno-heptose 1,7-bisphosphate + H+ | cytosol | 2.7.1.167, 2.7.7.70 | - | -
D-glycero-D-manno-heptose 1,7-bisphosphate phosphatase | D-Glycero-D-manno-heptose 1,7-bisphosphate + H2O => D-Glycero-D-manno-heptose 1-phosphate + phosphate | cytosol | 3.1.3.82, 3.1.3.83 | C2125_RS16710 | -
D-glycero-D-manno-hepose 1-phosphate adenyltransferase | ATP + D-Glycero-D-manno-heptose 1-phosphate + H+ => ADP-D-glycero-D-manno-heptose + Diphosphate | cytosol | 2.7.1.167, 2.7.7.70 | - | -
ADP-D-glycero-D-manno-heptose epimerase | ADP-D-glycero-D-manno-heptose => ADP-L-glycero-D-manno-heptose | cytosol | 5.1.3.20 | C2125_RS12665 | -
dTDP-4-dehydrorhamnose reductase, reversible | dTDP-4-dehydro-6-deoxy-L-mannose(2-) + H+ + NADPH <=> dTDP-L-rhamnose + NADP+ | cytosol | 1.1.1.133 | - | -
UDP-3-O-acetylglucosamine deacetylase | H2O + UDP-3-O-(3-hydroxytetradecanoyl)-N-acetylglucosamine => Acetate + UDP-3-O-(3-hydroxytetradecanoyl)-D-glucosamine | cytosol | 3.5.1.108 | C2125_RS03455 | -
UDP-3-O-(3-hydroxymyristoyl)glucosamine acyltransferase | (R)-3-Hydroxytetradecanoyl-[acyl-carrier protein] + UDP-3-O-(3-hydroxytetradecanoyl)-D-glucosamine => acyl carrier protein + H+ + UDP-2,3-bis(3-hydroxytetradecanoyl)glucosamine | cytosol | 2.3.1.191 | C2125_RS16825 | -
Lipid A disaccaride synthase | 2,3-Bis(3-hydroxytetradecanoyl)-beta-D-glucosaminyl 1-phosphate + UDP-2,3-bis(3-hydroxytetradecanoyl)glucosamine => H+ + Lipid A Disaccharide + UDP | cytosol | 2.4.1.182 | C2125_RS16810 | -
Tetraacyldisaccharide 4kinase | ATP + Lipid A Disaccharide => ADP + H+ + 2,3,23-Tetrakis(beta-hydroxymyristoyl)-D-glucosaminyl-1,6-beta-D-glucosamine 1,4-bisphosphate | cytosol | 2.7.1.130 | - | -
UDP-sugar hydrolase | H2O + UDP-2,3-bis(3-hydroxytetradecanoyl)glucosamine => 2 H+ + 2,3-Bis(3-hydroxytetradecanoyl)-beta-D-glucosaminyl 1-phosphate + UMP | cytosol | 3.6.1.45 | C2125_RS01505 | -

Genes: C2125_RS12665, C2125_RS12710, C2125_RS05720, C2125_RS12705, C2125_RS16710, C2125_RS12675, C2125_RS17750, C2125_RS12670, C2125_RS12700, C2125_RS05985, C2125_RS16810, C2125_RS16825, C2125_RS03455, C2125_RS01505